Oxford Tomato Core Model (rtsantos3/RiceMM): nitrate reduction II (assimilatory)
Organism: an organism or community that the file does not name
4 reactions.

reaction | equation | compartment | EC | gene rule | PMID
GLUTAMINESYN_RXN_c: GLUTAMINESYN-RXN:Glutamate--ammonia ligase | 0.65 ATP + L-Glutamate + NH3 + 0.35 aATP -> 0.3 aPi + 0.5 aADP + L-Glutamine + 0.55 H+ + 0.5 ADP + 0.7 Pi | cytoplasm | 6.3.1.2 | - | -
GLUTAMINESYN_RXN_m: GLUTAMINESYN-RXN:Glutamate--ammonia ligase | 0.9 ATP + L-Glutamate + NH3 + 0.1 aATP -> Pi + 0.8 ADP + L-Glutamine + 0.9 H+ + 0.2 aADP | mitochondrion | 6.3.1.2 | - | -
GLUTAMINESYN_RXN_p: GLUTAMINESYN-RXN:Glutamate--ammonia ligase | 0.1 aATP + L-Glutamate + 0.9 ATP + NH3 -> 0.8 ADP + 0.2 aADP + 0.9 H+ + Pi + L-Glutamine | plastid | 6.3.1.2 | - | -
NITRATE_REDUCTASE_NADH_RXN_c: NITRATE-REDUCTASE-NADH-RXN:NIL | H+ + NADH + Nitrate -> Nitrite + NAD + H2O | cytoplasm | 1.7.1.1 | - | -